One subsystem of Lactobacillus_delbrueckii_subsp__bulgaricus_ATCC_11842_SEED_model (Waschina/gapseqEval), a genome-scale metabolic model of Lactobacillus delbrueckii: 39 reactions and 44 genes.
The model file names no subsystems; reactions are grouped by the subsystem or pathway that their identifiers have in BiGG, VMH, KEGG or MetaCyc, so a group may be only a fragment of its pathway.

1. ATP:CMP phosphotransferase, EC 2.7.4.14, 2.7.4.25
   ATP + CMP + H+ ⇌ ADP + CDP  (cytosol_0)
   Genes: fig|390333.7.peg.788

2. ATP dCMP phosphotransferase, EC 2.7.4.14, 2.7.4.25
   ATP + H+ + dCMP ⇌ ADP + dCDP  (cytosol_0)
   Genes: fig|390333.7.peg.788

3. 2'-Deoxycytidine 5'-monophosphate phosphohydrolase, EC 3.1.3.-, 3.1.3.5
   H2O + dCMP → Phosphate + Deoxycytidine  (cytosol_0)
   Genes: fig|390333.7.peg.1221

4. Deoxycytidine aminohydrolase, EC 3.5.4.14, 3.5.4.5
   H2O + H+ + Deoxycytidine → NH3 + Deoxyuridine  (cytosol_0)
   Genes: fig|390333.7.peg.1113 or fig|390333.7.peg.1278

5. ATP:deoxyuridine 5'-phosphotransferase, EC 2.7.1.21
   ATP + Deoxyuridine ⇌ ADP + H+ + dUMP  (cytosol_0)
   Genes: fig|390333.7.peg.645

6. dCTP aminohydrolase (dUMP-forming), EC 3.5.4.30
   2 H2O + dCTP ⇌ PPi + NH3 + H+ + dUMP  (cytosol_0)
   Genes: fig|390333.7.peg.1113

7. ATP dUMP phosphotransferase, EC 2.7.4.4, 2.7.4.9
   ATP + H+ + dUMP ⇌ ADP + dUDP  (cytosol_0)
   Genes: fig|390333.7.peg.1201 or fig|390333.7.peg.1268

8. 2 Deoxyuridine 5 monophosphate phosphohydrolase, EC 3.1.3.5
   H2O + dUMP → Phosphate + Deoxyuridine  (cytosol_0)
   Genes: fig|390333.7.peg.1221

9. 5,10-Methylenetetrahydrofolate:dUMP C-methyltransferase, EC 2.1.1.45
   5-10-Methylenetetrahydrofolate + dUMP → dTMP + Dihydrofolate  (cytosol_0)
   Genes: fig|390333.7.peg.734

10. Thymidylate 5'-phosphohydrolase, EC 3.1.3.35, 3.1.3.5
   H2O + dTMP → Phosphate + Thymidine  (cytosol_0)
   Genes: fig|390333.7.peg.1221

11. ATP:thymidine 5'-phosphotransferase, EC 2.7.1.21
   ATP + Thymidine ⇌ ADP + H+ + dTMP  (cytosol_0)
   Genes: fig|390333.7.peg.645

12. ATP:dTMP phosphotransferase, EC 2.7.4.12, 2.7.4.13, 2.7.4.9
   ATP + H+ + dTMP ⇌ ADP + dTDP  (cytosol_0)
   Genes: fig|390333.7.peg.1465

13. dCMP aminohydrolase, EC 3.5.4.12
   H2O + H+ + dCMP → NH3 + dUMP  (cytosol_0)
   Genes: fig|390333.7.peg.300

14. Orotidine 5 phosphate diphosphate phospho alpha D ribosyl transferase, EC 2.4.2.10
   PRPP + Orotate → PPi + H+ + Orotidylic acid  (cytosol_0)
   Genes: fig|390333.7.peg.1380 or fig|390333.7.peg.1292

15. orotidine 5 phosphate carboxy lyase UMP forming, EC 4.1.1.23
   H+ + Orotidylic acid → CO2 + UMP  (cytosol_0)
   Genes: fig|390333.7.peg.1379

16. Uridine 5'-monophosphate phosphohydrolase, EC 3.1.3.5
   H2O + UMP → Phosphate + Uridine  (cytosol_0)
   Genes: fig|390333.7.peg.1221

17. Uridine phosphate alpha D ribosyltransferase, EC 2.4.2.2, 2.4.2.3
   Phosphate + Uridine ⇌ Uracil + Ribose 1-phosphate  (cytosol_0)
   Genes: fig|390333.7.peg.273

18. UMP diphosphate phospho alpha D ribosyltransferase, EC 2.4.2.9
   Uracil + PRPP → PPi + H+ + UMP  (cytosol_0)
   Genes: fig|390333.7.peg.649 and (fig|390333.7.peg.1861 or fig|390333.7.peg.1472)

19. GTP:uridine 5'-phosphotransferase, EC 2.7.1.48
   GTP + Uridine ⇌ GDP + H+ + UMP  (cytosol_0)
   Genes: fig|390333.7.peg.465 or fig|390333.7.peg.466

20. ATP UMP phosphotransferase, EC 2.7.4.14, 2.7.4.22, 2.7.4.4
   ATP + H+ + UMP ⇌ ADP + UDP  (cytosol_0)
   Genes: fig|390333.7.peg.1201 or fig|390333.7.peg.374 or fig|390333.7.peg.1268

21. ATP:uridine 5'-phosphotransferase, EC 2.7.1.48
   ATP + Uridine ⇌ ADP + H+ + UMP  (cytosol_0)
   Genes: fig|390333.7.peg.466 or fig|390333.7.peg.465

22. ITP:uridine 5'-phosphotransferase, EC 2.7.1.48
   ITP + Uridine ⇌ H+ + IDP + UMP  (cytosol_0)
   Genes: fig|390333.7.peg.466 or fig|390333.7.peg.465

23. ITP:cytidine 5'-phosphotransferase, EC 2.7.1.48
   ITP + Cytidine ⇌ CMP + H+ + IDP  (cytosol_0)
   Genes: fig|390333.7.peg.788

24. (S)-Dihydroorotate amidohydrolase, EC 3.5.2.3
   H2O + S-Dihydroorotate ⇌ H+ + N-Carbamoyl-L-aspartate  (cytosol_0)
   Genes: fig|390333.7.peg.1859 or fig|390333.7.peg.943

25. 2',3'-Cyclic CMP 3'-nucleotidohydrolase, EC 3.1.4.16
   H2O + 2',3'-Cyclic CMP → H+ + 3'-CMP  (cytosol_0)
   Genes: fig|390333.7.peg.763

26. Cytidine-5'-monophosphate phosphohydrolase, EC 3.1.3.5, 3.1.3.91
   H2O + CMP → Phosphate + Cytidine  (cytosol_0)
   Genes: fig|390333.7.peg.1221

27. GTP:cytidine 5'-phosphotransferase, EC 2.7.1.-, 2.7.1.48
   GTP + Cytidine ⇌ GDP + CMP + H+  (cytosol_0)
   Genes: fig|390333.7.peg.466 or fig|390333.7.peg.465

28. ATP:cytidine 5'-phosphotransferase, EC 2.7.1.-, 2.7.1.213, 2.7.1.48
   ATP + Cytidine ⇌ ADP + CMP + H+  (cytosol_0)
   Genes: fig|390333.7.peg.465 or fig|390333.7.peg.466

29. UTP:cytidine 5'-phosphotransferase, EC 2.7.1.48
   UTP + Cytidine ⇌ UDP + CMP + H+  (cytosol_0)
   Genes: fig|390333.7.peg.466 or fig|390333.7.peg.465

30. Cytidine aminohydrolase, EC 3.5.4.5
   H2O + H+ + Cytidine → NH3 + Uridine  (cytosol_0)
   Genes: fig|390333.7.peg.1113 or fig|390333.7.peg.1278

31. 2',3'-Cyclic UMP 3'-nucleotidohydrolase, EC 3.1.4.16
   H2O + 2',3'-Cyclic UMP → H+ + 3'-UMP  (cytosol_0)
   Genes: fig|390333.7.peg.763

32. UTP L glutamine amido ligase ADP forming, EC 6.3.4.2
   H2O + ATP + L-Glutamine + UTP → ADP + Phosphate + L-Glutamate + CTP + 2 H+  (cytosol_0)
   Genes: fig|390333.7.peg.315

33. 2 Deoxyuridine 5 triphosphate oxydized thioredoxin 2 oxidoreductase, EC 1.17.4.2
   CTP + trdrd → H2O + dCTP + trdox  (cytosol_0)
   Genes: fig|390333.7.peg.191

34. NADPH oxidized thioredoxin oxidoreductase, EC 1.6.4.5, 1.8.1.9
   NADPH + H+ + trdox ⇌ NADP + trdrd  (cytosol_0)
   Genes: fig|390333.7.peg.1419 or fig|390333.7.peg.562

35. 2 Deoxyuridine 5 triphosphate oxydized thioredoxin 2 oxidoreductase, EC 1.17.4.2
   UTP + trdrd → H2O + dUTP + trdox  (cytosol_0)
   Genes: fig|390333.7.peg.191

36. dUTP nucleotidohydrolase, EC 3.6.1.19, 3.6.1.23
   H2O + dUTP → PPi + 2 H+ + dUMP  (cytosol_0)
   Genes: fig|390333.7.peg.1547 or fig|390333.7.peg.537

37. UTP:ammonia ligase(ADP-forming), EC 6.3.4.2
   ATP + NH3 + UTP ⇌ ADP + Phosphate + CTP + 2 H+  (cytosol_0)
   Genes: fig|390333.7.peg.315

38. hydrogen carbonate L glutamine amido ligase ADP forming carbamate phosphorylating, EC 6.3.5.5
   H2O + 2 ATP + L-Glutamine + H2CO3 → 2 ADP + Phosphate + L-Glutamate + 2 H+ + Carbamoylphosphate  (cytosol_0)
   Genes: (fig|390333.7.peg.926 or fig|390333.7.peg.1858 or fig|390333.7.peg.1015 or fig|390333.7.peg.972) and (fig|390333.7.peg.1856 or fig|390333.7.peg.969 or fig|390333.7.peg.1018 or fig|390333.7.peg.971 or fig|390333.7.peg.927 or fig|390333.7.peg.1017 or fig|390333.7.peg.970 or fig|390333.7.peg.1857 or fig|390333.7.peg.1016)

39. Carbamoyl-phosphate:L-aspartate carbamoyltransferase, EC 2.1.3.2
   L-Aspartate + Carbamoylphosphate → Phosphate + H+ + N-Carbamoyl-L-aspartate  (cytosol_0)
   Genes: fig|390333.7.peg.941 or fig|390333.7.peg.1860

Genes: fig|390333.7.peg.788, fig|390333.7.peg.1221, fig|390333.7.peg.191, fig|390333.7.peg.1379, fig|390333.7.peg.300, fig|390333.7.peg.1380, fig|390333.7.peg.1292, fig|390333.7.peg.1859, fig|390333.7.peg.943, fig|390333.7.peg.466, fig|390333.7.peg.465, fig|390333.7.peg.763, fig|390333.7.peg.645, fig|390333.7.peg.649, fig|390333.7.peg.1861, fig|390333.7.peg.1472, fig|390333.7.peg.315, fig|390333.7.peg.941, fig|390333.7.peg.1860, fig|390333.7.peg.926, fig|390333.7.peg.1858, fig|390333.7.peg.1015, fig|390333.7.peg.972, fig|390333.7.peg.1856, fig|390333.7.peg.969, fig|390333.7.peg.1018, fig|390333.7.peg.971, fig|390333.7.peg.927, fig|390333.7.peg.1017, fig|390333.7.peg.970, fig|390333.7.peg.1857, fig|390333.7.peg.1016, fig|390333.7.peg.1113, fig|390333.7.peg.273, fig|390333.7.peg.1201, fig|390333.7.peg.1268, fig|390333.7.peg.1278, fig|390333.7.peg.374, fig|390333.7.peg.1547, fig|390333.7.peg.537, fig|390333.7.peg.1465, fig|390333.7.peg.1419, fig|390333.7.peg.562, fig|390333.7.peg.734

Subsystem: Pyrimidine metabolism